A KEGG organism pathway
Organism: Hydrogenophaga sp. SL48 (Prokaryotes > Bacteria > Betaproteobacteria > Hydrogenophaga)
Derived from the reference map by orthology, which does not show that the pathway is active here.
Only part of this genome's gene assignments is listed here.

[Reactions]
- Thiamin monophosphate => Thiamin diphosphate. ATP + Thiamin monophosphate <=> ADP + Thiamin diphosphate (R00617, EC 2.7.4.16). Catalysed by thiamine-monophosphate kinase: thiL (IM738_24345).

This pathway is Thiamine metabolism - Hydrogenophaga sp. SL48.
KEGG pathway hyx00730
Class: Metabolism > Metabolism of cofactors and vitamins
